Porphyrin and chlorophyll metabolism in an organism or community that the file does not name
Subsystem of Result_N_pharaonis_iOG654 (ankueken/SCC), a genome-scale metabolic model of an organism or community that the file does not name. It holds 52 reactions.
The model file names no subsystems; reactions are grouped by the subsystem or pathway that their identifiers have in BiGG, VMH, KEGG or MetaCyc, so a group may be only a fragment of its pathway.

- Dimethylbenzimidazole + Nicotinate D-ribonucleotide => Nicotinate + N1-(5-Phospho-alpha-D-ribosyl)-5,6-dimethylbenzimidazole + H+. Nicotinate-nucleotide:dimethylbenzimidazole, no gene assigned.
- H2O + N1-(5-Phospho-alpha-D-ribosyl)-5,6-dimethylbenzimidazole => Orthophosphate + alpha-Ribazole. 3.1.3.73, no gene assigned.
- Adenosine-GDP-cobinamide + alpha-Ribazole => Cobamide coenzyme + GMP + H+. 2.7.8.26, no gene assigned.
- 2 H2O + 2 ATP + Cobyrinate + 2 L-Glutamine => Cob(II)yrinate a,c diamide + 2 ADP + 2 Orthophosphate + 2 L-Glutamate + 2 H+. 6.3.1.-, no gene assigned.
- Cob(II)yrinate a,c diamide + 2 ADP + 2 Orthophosphate + 2 L-Glutamate + 2 H+ => 2 H2O + 2 ATP + Cobyrinate + 2 L-Glutamine. 6.3.1.-, no gene assigned.
- 4 H2O + 4 ATP + Adenosyl cobyrinate a,c diamide + 4 L-Glutamine => Adenosyl cobyrinate hexaamide + 4 ADP + 4 Orthophosphate + 4 L-Glutamate + 4 H+. 6.3.5.10, no gene assigned.
- ATP + L-Glutamate + tRNA(Glu) => Pyrophosphate + L-Glutamyl-tRNA(Glu) + AMP + H+. L-Glutamate:tRNA(Glu) ligase (AMP-forming), no gene assigned.
- NADPH + L-Glutamyl-tRNA(Glu) => NADP+ + tRNA(Glu) + (S)-4-Amino-5-oxopentanoate. 1.2.1.70, no gene assigned.
- NADP+ + tRNA(Glu) + (S)-4-Amino-5-oxopentanoate => NADPH + L-Glutamyl-tRNA(Glu). 1.2.1.70, no gene assigned.
- (S)-4-Amino-5-oxopentanoate => 5-Aminolevulinate. 5.4.3.8, no gene assigned.
- 5-Aminolevulinate => (S)-4-Amino-5-oxopentanoate. 5.4.3.8, no gene assigned.
- 2 5-Aminolevulinate => Porphobilinogen + 2 H2O. 4.2.1.24, no gene assigned.
- 4 Porphobilinogen + H2O => 4 NH3 + Hydroxymethylbilane. 2.5.1.61, no gene assigned.
- 4 NH3 + Hydroxymethylbilane => 4 Porphobilinogen + H2O. 2.5.1.61, no gene assigned.
- Porphobilinogen + 2 H2O => 2 5-Aminolevulinate. 4.2.1.24, no gene assigned.
- Hydroxymethylbilane => H2O + Uroporphyrinogen III. 4.2.1.75, no gene assigned.
- 2 S-Adenosyl-L-methionine + Uroporphyrinogen III => Precorrin 2 + 2 S-Adenosyl-L-homocysteine + 2 H+. 2.1.1.107, no gene assigned.
- Cobalt-precorrin 5 + S-Adenosyl-L-homocysteine => S-Adenosyl-L-methionine + Cobalt-precorrin 4. 2.1.1.133, no gene assigned.
- S-Adenosyl-L-methionine + Cobalt-precorrin 4 => Cobalt-precorrin 5 + S-Adenosyl-L-homocysteine. 2.1.1.133, no gene assigned.
- Cobalt-precorrin 4 + S-Adenosyl-L-homocysteine => S-Adenosyl-L-methionine + Cobalt-precorrin 3. 2.1.1.131, no gene assigned.
- S-Adenosyl-L-methionine + Cobalt-precorrin 3 => Cobalt-precorrin 4 + S-Adenosyl-L-homocysteine. 2.1.1.131, no gene assigned.
- Cobalt-precorrin 3 + S-Adenosyl-L-homocysteine => S-Adenosyl-L-methionine + Cobalt-precorrin 2 + H+. 2.1.1.130, no gene assigned.
- S-Adenosyl-L-methionine + Cobalt-precorrin 2 + H+ => Cobalt-precorrin 3 + S-Adenosyl-L-homocysteine. 2.1.1.130, no gene assigned.
- Precorrin 2 + 2 S-Adenosyl-L-homocysteine + 2 H+ => 2 S-Adenosyl-L-methionine + Uroporphyrinogen III. 2.1.1.107, no gene assigned.
- H2O + Uroporphyrinogen III => Hydroxymethylbilane. 4.2.1.75, no gene assigned.
- Cobalt-precorrin 2 + 2 H+ => Sirohydrochlorin + Cobalt. 4.99.1.3, no gene assigned.
- Sirohydrochlorin + Cobalt => Cobalt-precorrin 2 + 2 H+. 4.99.1.3, no gene assigned.
- Sirohydrochlorin + Iron => Siroheme + 2 H+. 4.99.1.4, no gene assigned.
- Siroheme + 2 H+ => Sirohydrochlorin + Iron. 4.99.1.4, no gene assigned.
- NADH + Sirohydrochlorin + H+ => NAD+ + Precorrin 2. 1.3.1.76, no gene assigned.
- NAD+ + Precorrin 2 => NADH + Sirohydrochlorin + H+. 1.3.1.76, no gene assigned.
- Adenosyl cobyrinate hexaamide + 4 ADP + 4 Orthophosphate + 4 L-Glutamate + 4 H+ => 4 H2O + 4 ATP + Adenosyl cobyrinate a,c diamide + 4 L-Glutamine. 6.3.5.10, no gene assigned.
- Pyrophosphate + Adenosyl cobyrinate a,c diamide + Orthophosphate + H+ => Cob(I)yrinate a,c diamide + H2O + ATP. 2.5.1.17, no gene assigned.
- Cob(I)yrinate a,c diamide + NAD+ + H+ => Cob(II)yrinate a,c diamide + NADH. 1.16.8.1, no gene assigned.
- Cob(II)yrinate a,c diamide + NADH => Cob(I)yrinate a,c diamide + NAD+ + H+. 1.16.8.1, no gene assigned.
- Cob(I)yrinate a,c diamide + H2O + ATP => Pyrophosphate + Adenosyl cobyrinate a,c diamide + Orthophosphate + H+. 2.5.1.17, no gene assigned.
- Adenosyl cobyrinate hexaamide + ATP + D-1-Aminopropan-2-ol O-phosphate => Adenosyl cobinamide phosphate + ADP + Orthophosphate + H+. 6.3.1.10, no gene assigned.
- Adenosyl cobinamide phosphate + GDP + H+ => Adenosyl cobinamide + GTP. 2.7.1.156, no gene assigned.
- Adenosyl cobinamide + GTP => Adenosyl cobinamide phosphate + GDP + H+. 2.7.1.156, no gene assigned.
- Adenosyl cobinamide phosphate + ADP + Orthophosphate + H+ => Adenosyl cobyrinate hexaamide + ATP + D-1-Aminopropan-2-ol O-phosphate. 6.3.1.10, no gene assigned.
- CO2 + D-1-Aminopropan-2-ol O-phosphate => L-Threonine O-3-phosphate + 2 H+. 4.1.1.81, no gene assigned.
- L-Threonine O-3-phosphate + 2 H+ => CO2 + D-1-Aminopropan-2-ol O-phosphate. 4.1.1.81, no gene assigned.
- L-Threonine O-3-phosphate => L-Threonine. -, no gene assigned.
- L-Threonine => L-Threonine O-3-phosphate. -, no gene assigned.
- Adenosyl cobinamide phosphate + ADP + H+ => Adenosyl cobinamide + ATP. 2.7.1.156, no gene assigned.
- Adenosyl cobinamide + ATP => Adenosyl cobinamide phosphate + ADP + H+. 2.7.1.156, no gene assigned.
- Adenosyl cobinamide phosphate + GTP => Pyrophosphate + Adenosine-GDP-cobinamide. 2.7.7.62, no gene assigned.
- Pyrophosphate + Adenosine-GDP-cobinamide => Adenosyl cobinamide phosphate + GTP. 2.7.7.62, no gene assigned.
- Cobyrinate => Cobalt-precorrin 8. 5.4.1.2, no gene assigned.
- Cobalt-precorrin 8 => Cobyrinate. 5.4.1.2, no gene assigned.
- NADPH + Cobalt-precorrin 6 + H+ => NADP+ + Cobalt-dihydro-precorrin 6. 1.3.1.54, no gene assigned.
- NADP+ + Cobalt-dihydro-precorrin 6 => NADPH + Cobalt-precorrin 6 + H+. 1.3.1.54, no gene assigned.